Valine, leucine and isoleucine degradation in Prochlorococcus marinus subsp. pastoris str. CCMP1986
Subsystem of Model Exported from COBRA Toolbox (wosnat/Prochlorococcus_Model), a genome-scale metabolic model of Prochlorococcus marinus subsp. pastoris str. CCMP1986. It holds 3 reactions and 1 gene.

1. L-Leucine:2-oxoglutarate aminotransferase
   2-Oxoglutarate + L-Leucine <=> L-Glutamate + 4-Methyl-2-oxopentanoate  (cytoplasm)
   Genes: COBRAProtein314

2. L-Valine:2-oxoglutarate aminotransferase
   2-Oxoglutarate + L-Valine <=> L-Glutamate + 3-Methyl-2-oxobutanoic acid  (cytoplasm)
   Genes: COBRAProtein314

3. L-Isoleucine:2-oxoglutarate aminotransferase
   2-Oxoglutarate + L-Isoleucine <=> L-Glutamate + (S)-3-Methyl-2-oxopentanoic acid  (cytoplasm)
   Genes: COBRAProtein314